CL_bin_20_pep (JianfengLiu1/Biohydrogen_GEMs_iMeta): Nicotinate and nicotinamide metabolism
Organism: an organism or community that the file does not name
3 reactions and 2 genes.
The model file names no subsystems; reactions are grouped by the subsystem or pathway that their identifiers have in BiGG, VMH, KEGG or MetaCyc, so a group may be only a fragment of its pathway.

1. L-aspartate oxidase, EC 1.4.1.21
   L-Aspartate + NAD+ => 2 H+ + Iminoaspartate + NADH  (cytosol)
   Genes: CL_bin_20_GM001092

2. L-aspartate oxidase, EC 1.4.1.21
   L-Aspartate + NADP+ => 2 H+ + Iminoaspartate + NADPH  (cytosol)
   Genes: CL_bin_20_GM001092

3. NAPRTase (rev), EC 2.4.2.11
   H+ + Nicotinate + 5-Phospho-alpha-D-ribose 1-diphosphate <=> Nicotinate D-ribonucleotide + Diphosphate  (cytosol)
   Genes: CL_bin_20_GM000982